Pathway: Pyrimidine metabolism - Pseudomonas aeruginosa LES431
KEGG pathway pael00240
Organism: Pseudomonas aeruginosa LES431 (Prokaryotes > Bacteria > other Gammaproteobacteria > Pseudomonas)
The steps and any description are KEGG's general ones. This genome's genes are matched to them by orthology.
Class: Metabolism > Nucleotide metabolism

Pyrimidine degradation, uracil => beta-alanine, thymine => 3-aminoisobutanoate (module M00046, complete in this genome):
(1) Uracil <=> 5,6-Dihydrouracil. 5,6-Dihydrouracil + NAD+ <=> Uracil + NADH + H+ (R00977, EC 1.3.1.1). Catalysed by dihydropyrimidine dehydrogenase (NAD+) subunit PreT: T223_02225; dihydropyrimidine dehydrogenase (NAD+) subunit PreA: T223_02220.
(2) 5,6-Dihydrouracil <=> 3-Ureidopropionate. 5,6-Dihydrouracil + H2O <=> 3-Ureidopropionate (R02269, EC 3.5.2.2). Catalysed by dihydropyrimidinase: T223_02230.
(3) 3-Ureidopropionate => beta-Alanine. 3-Ureidopropionate + H2O <=> beta-Alanine + CO2 + Ammonia (R00905, EC 3.5.1.6). Catalysed by beta-ureidopropionase / N-carbamoyl-L-amino-acid hydrolase: T223_02240.
(4) New starting compound: Thymine <=> (R)-5,6-Dihydrothymine. (R)-5,6-Dihydrothymine + NAD+ <=> Thymine + NADH + H+ (R11026, EC 1.3.1.1). Catalysed by dihydropyrimidine dehydrogenase (NAD+) subunit PreT: T223_02225; dihydropyrimidine dehydrogenase (NAD+) subunit PreA: T223_02220.
(5) (R)-5,6-Dihydrothymine <=> (R)-3-Ureidoisobutyrate. (R)-5,6-Dihydrothymine + H2O <=> (R)-3-Ureidoisobutyrate (R03055, EC 3.5.2.2). Catalysed by dihydropyrimidinase: T223_02230.
(6) (R)-3-Ureidoisobutyrate => (R)-3-Amino-2-methylpropanoate. (R)-3-Ureidoisobutyrate + H2O <=> (R)-3-Amino-2-methylpropanoate + CO2 + Ammonia (R04666, EC 3.5.1.6). Catalysed by beta-ureidopropionase / N-carbamoyl-L-amino-acid hydrolase: T223_02240.

Pyrimidine deoxyribonucleotide biosynthesis, UDP => dTTP (module M00938, complete in this genome):
(1) UDP => dUDP. dUDP + Thioredoxin disulfide + H2O <=> Thioredoxin + UDP (R02018, EC 1.17.4.1). Catalysed by ribonucleoside-diphosphate reductase alpha chain: T223_21285, T223_30140; ribonucleoside-diphosphate reductase beta chain: T223_21290.
(2) dUDP <=> dUTP. ATP + dUDP <=> ADP + dUTP (R02331, EC 2.7.4.6). Catalysed by nucleoside-diphosphate kinase: T223_05740.
(3) dUTP => dUMP. dUTP + H2O <=> dUMP + Diphosphate (R02100, EC 3.6.1.23). Catalysed by dUTP diphosphatase: T223_29220.
(4) dUMP => dTMP. dUMP + 5,10-Methylenetetrahydrofolate <=> Dihydrofolate + dTMP (R02101, EC 2.1.1.45). Catalysed by thymidylate synthase: T223_01725.
(5) dTMP => dTDP. ATP + dTMP <=> ADP + dTDP (R02094, EC 2.7.4.9). Catalysed by dTMP kinase: tmk (T223_10600).
(6) dTDP <=> dTTP. ATP + dTDP <=> ADP + dTTP (R02093, EC 2.7.4.6). Catalysed by nucleoside-diphosphate kinase: T223_05740.

Pyrimidine ribonucleotide biosynthesis, UMP => UDP/UTP,CDP/CTP (module M00052, complete in this genome):
(1) UMP <=> UDP. ATP + UMP <=> ADP + UDP (R00158, EC 2.7.4.22). Catalysed by uridylate kinase: T223_06855.
(2) UDP <=> UTP. ATP + UDP <=> ADP + UTP (R00156, EC 2.7.4.6). Catalysed by nucleoside-diphosphate kinase: T223_05740.
(3) UTP => CTP. ATP + UTP + Ammonia <=> ADP + Orthophosphate + CTP (R00571, EC 6.3.4.2). Catalysed by CTP synthase: pyrG (T223_06940). Alternatively: ATP + UTP + L-Glutamine + H2O <=> ADP + Orthophosphate + CTP + L-Glutamate (R00573, EC 6.3.4.2). Catalysed by CTP synthase: pyrG.
(4) CTP <=> CDP. ATP + CDP <=> ADP + CTP (R00570, EC 2.7.4.6). Catalysed by nucleoside-diphosphate kinase: T223_05740.

Deoxyribonucleotide biosynthesis, ADP/GDP/CDP/UDP => dATP/dGTP/dCTP/dUTP (module M00053, complete in this genome):
(1) ADP => dADP. dADP + Thioredoxin disulfide + H2O <=> Thioredoxin + ADP (R02017, EC 1.17.4.1). Catalysed by ribonucleoside-diphosphate reductase alpha chain: T223_21285, T223_30140; ribonucleoside-diphosphate reductase beta chain: T223_21290.
(2) dADP => dATP. ATP + dADP <=> ADP + dATP (R01137, EC 2.7.4.6). Catalysed by nucleoside-diphosphate kinase: T223_05740.
(3) New starting compound: GDP => dGDP. dGDP + Thioredoxin disulfide + H2O <=> GDP + Thioredoxin (R02019, EC 1.17.4.1). Catalysed by ribonucleoside-diphosphate reductase alpha chain: T223_21285, T223_30140; ribonucleoside-diphosphate reductase beta chain: T223_21290.
(4) dGDP => dGTP. ATP + dGDP <=> ADP + dGTP (R01857, EC 2.7.4.6). Catalysed by nucleoside-diphosphate kinase: T223_05740.
(5) New starting compound: CDP => dCDP. dCDP + Thioredoxin disulfide + H2O <=> Thioredoxin + CDP (R02024, EC 1.17.4.1). Catalysed by ribonucleoside-diphosphate reductase alpha chain: T223_21285, T223_30140; ribonucleoside-diphosphate reductase beta chain: T223_21290.
(6) dCDP <=> dCTP. ATP + dCDP <=> ADP + dCTP (R02326, EC 2.7.4.6). Catalysed by nucleoside-diphosphate kinase: T223_05740.
(7) New starting compound: UDP => dUDP. Reaction R02018 (T223_21285, T223_30140, T223_21290), as in step 1 of module M00938.
(8) dUDP <=> dUTP. Reaction R02331 (T223_05740), as in step 2 of module M00938.

De novo pyrimidine biosynthesis, glutamine (+ PRPP) => UMP (module M00051, partly present):
(1) L-Glutamine => Carbamoyl phosphate. 2 ATP + L-Glutamine + HCO3- + H2O <=> 2 ADP + Orthophosphate + L-Glutamate + Carbamoyl phosphate (R00575, EC 6.3.5.5). Catalysed by carbamoyl-phosphate synthase large subunit: carB (T223_26315); carbamoyl-phosphate synthase small subunit: T223_26325.
(2) Carbamoyl phosphate => N-Carbamoyl-L-aspartate. Carbamoyl phosphate + L-Aspartate <=> Orthophosphate + N-Carbamoyl-L-aspartate (R01397, EC 2.1.3.2). Catalysed by aspartate carbamoyltransferase catalytic subunit: pyrB (T223_02035).
(3) N-Carbamoyl-L-aspartate <=> (S)-Dihydroorotate. (S)-Dihydroorotate + H2O <=> N-Carbamoyl-L-aspartate (R01993, EC 3.5.2.3). Catalysed by dihydroorotase: T223_02030, T223_07500, T223_30365.
(4) (S)-Dihydroorotate <=> Orotate. (S)-Dihydroorotate + Quinone <=> Orotate + Hydroquinone (R01868, EC 1.3.5.2). Catalysed by dihydroorotate dehydrogenase: T223_10150.
(5) Orotate + 5-Phospho-alpha-D-ribose 1-diphosphate <=> Orotidine 5'-phosphate. Orotidine 5'-phosphate + Diphosphate <=> Orotate + 5-Phospho-alpha-D-ribose 1-diphosphate (R01870, EC 2.4.2.10). Catalysed by orotate phosphoribosyltransferase: pyrE (T223_29270).
(6) Orotidine 5'-phosphate => UMP. Orotidine 5'-phosphate <=> UMP + CO2 (R00965, EC 4.1.1.23). Catalysed by orotidine-5'-phosphate decarboxylase: T223_11040.

Further reactions:
- Uracil => UMP. UMP + Diphosphate <=> Uracil + 5-Phospho-alpha-D-ribose 1-diphosphate (R00966, EC 2.4.2.9). Catalysed by uracil phosphoribosyltransferase: upp (T223_25705); pyrimidine operon attenuation protein / uracil phosphoribosyltransferase: T223_02040.
- UMP => Uridine. UMP + H2O <=> Uridine + Orthophosphate (R00963, EC 3.1.3.5). Catalysed by 5'/3'-nucleotidase: T223_07000.
- UMP => Uracil. UMP + H2O <=> Uracil + D-Ribose 5-phosphate (R12955, EC 3.2.2.10). Catalysed by pyrimidine/purine-5'-nucleotide nucleosidase: T223_04180.
- Uridine <=> Uracil. Uridine + Orthophosphate <=> Uracil + alpha-D-Ribose 1-phosphate (R01876, EC 2.4.2.2). Catalysed by purine/pyrimidine-nucleoside phosphorylase: T223_19205.
- dUMP => dUDP. ATP + dUMP <=> ADP + dUDP (R02098, EC 2.7.4.9). Catalysed by dTMP kinase: tmk.
- dUMP => Deoxyuridine. dUMP + H2O <=> Deoxyuridine + Orthophosphate (R02102, EC 3.1.3.5). Catalysed by 5'/3'-nucleotidase: T223_07000.
- dTMP => Thymidine. dTMP + H2O <=> Thymidine + Orthophosphate (R01569, EC 3.1.3.5). Catalysed by 5'/3'-nucleotidase: T223_07000.
- dTMP => Thymine. dTMP + H2O <=> Thymine + 2-Deoxy-D-ribose 1-phosphate (R12956, EC 3.2.2.10). Catalysed by pyrimidine/purine-5'-nucleotide nucleosidase: T223_04180.
- Thymidine <=> Thymine + 2-Deoxy-D-ribose 1-phosphate. Thymidine + Orthophosphate <=> Thymine + 2-Deoxy-D-ribose 1-phosphate (R01570, EC 2.4.2.2). Catalysed by purine/pyrimidine-nucleoside phosphorylase: T223_19205.
- dTTP => dTMP. dTTP + H2O <=> dTMP + Diphosphate (R11323, EC 3.6.1.9, 3.6.1.-). Catalysed by nucleoside triphosphate diphosphatase: T223_22380; nucleoside triphosphate pyrophosphatase: T223_24805.
- UTP => UMP. UTP + H2O <=> UMP + Diphosphate (R00662, EC 3.6.1.9, 3.6.1.-). Catalysed by nucleoside triphosphate diphosphatase: T223_22380; nucleoside triphosphate pyrophosphatase: T223_24805; UTP pyrophosphatase: T223_02835.
- UTP => dUTP. UTP + Formate <=> dUTP + CO2 + H2O (R11635, EC 1.1.98.6). Catalysed by ribonucleoside-triphosphate reductase (formate): T223_17390.
- CTP => CMP. CTP + H2O <=> CMP + Diphosphate (R00515, EC 3.6.1.9, 3.6.1.-). Catalysed by nucleoside triphosphate diphosphatase: T223_22380; nucleoside triphosphate pyrophosphatase: T223_24805.
- CMP => Cytosine. CMP + H2O <=> Cytosine + D-Ribose 5-phosphate (R00510, EC 3.2.2.10). Catalysed by pyrimidine/purine-5'-nucleotide nucleosidase: T223_04180.
- Cytosine => Uracil. Cytosine + H2O <=> Uracil + Ammonia (R00974, EC 3.5.4.1). Catalysed by cytosine/creatinine deaminase: T223_02210.
- Cytosine <=> Cytidine. Cytidine + Orthophosphate <=> Cytosine + alpha-D-Ribose 1-phosphate (R02296, EC 2.4.2.2). Catalysed by purine/pyrimidine-nucleoside phosphorylase: T223_19205.
- CMP => Cytidine. CMP + H2O <=> Cytidine + Orthophosphate (R00511, EC 3.1.3.5). Catalysed by 5'/3'-nucleotidase: T223_07000.
- CMP <=> CDP. ATP + CMP <=> ADP + CDP (R00512, EC 2.7.4.25). Catalysed by CMP/dCMP kinase: T223_09570.
- dCMP => Deoxycytidine. dCMP + H2O <=> Deoxycytidine + Orthophosphate (R01664, EC 3.1.3.5). Catalysed by 5'/3'-nucleotidase: T223_07000.
- dCMP <=> dCDP. ATP + dCMP <=> ADP + dCDP (R01665, EC 2.7.4.25). Catalysed by CMP/dCMP kinase: T223_09570.
- 2'-Deoxy-5-hydroxymethylcytidine-5'-diphosphate => 2'-Deoxy-5-hydroxymethylcytidine-5'-triphosphate. 2'-Deoxy-5-hydroxymethylcytidine-5'-diphosphate + ATP <=> 2'-Deoxy-5-hydroxymethylcytidine-5'-triphosphate + ADP (R00139, EC 2.7.4.6). Catalysed by nucleoside-diphosphate kinase: T223_05740.
- dCTP => dUTP. dCTP + H2O <=> dUTP + Ammonia (R02325, EC 3.5.4.13). Catalysed by dCTP deaminase: T223_07630.
- CTP => dCTP. CTP + Formate <=> dCTP + CO2 + H2O (R11636, EC 1.1.98.6). Catalysed by ribonucleoside-triphosphate reductase (formate): T223_17390.
- 5-Methylcytosine => Thymine. 5-Methylcytosine + H2O <=> Thymine + Ammonia (R01411, EC 3.5.4.1). Catalysed by cytosine/creatinine deaminase: T223_02210.
- 3'-UMP => Uridine. 3'-UMP + H2O <=> Uridine + Orthophosphate (R01877, EC 3.1.3.6). Catalysed by 5'/3'-nucleotidase: T223_07000.
- 3'-CMP => Cytidine. 3'-CMP + H2O <=> Cytidine + Orthophosphate (R02370, EC 3.1.3.6). Catalysed by 5'/3'-nucleotidase: T223_07000.

Modules complete in this genome:
- Pyrimidine degradation, uracil => beta-alanine, thymine => 3-aminoisobutanoate (M00046)
- Pyrimidine ribonucleotide biosynthesis, UMP => UDP/UTP,CDP/CTP (M00052)
- Deoxyribonucleotide biosynthesis, ADP/GDP/CDP/UDP => dATP/dGTP/dCTP/dUTP (M00053)
- Pyrimidine deoxyribonucleotide biosynthesis, UDP => dTTP (M00938)
